Cardiolipin Biosynthesis CL(18:1(9Z)/16:0/18:1(9Z)/22:5(7Z,10Z,13Z,16Z,19Z)) (SMP0028899, PW029776)

Organism: Homo sapiens
Category: Metabolite Pathway / Metabolic

Summary
Cardiolipin (CL) is an important component of the inner mitochondrial membrane where it constitutes about 20% of the total lipid composition. It is essential for the optimal function of numerous enzymes that are involved in mitochondrial energy metabolism. (Wikipedia) Cardiolipin biosynthesis occurs mainly in the mitochondria, but there also exists an alternative synthesis route for CDP-diacylglycerol that takes place in the endoplasmic reticulum. This second route may supplement this pathway. All membrane-localized enzymes are coloured dark green in the image. First, dihydroxyacetone phosphate (or glycerone phosphate) from glycolysis is used by the cytosolic enzyme glycerol-3-phosphate dehydrogenase [NAD(+)] to synthesize sn-glycerol 3-phosphate. Second, the mitochondrial outer membrane enzyme glycerol-3-phosphate acyltransferase esterifies an acyl-group to the sn-1 position of sn-glycerol 3-phosphate to form 1-acyl-sn-glycerol 3-phosphate (lysophosphatidic acid or LPA). Third, the enzyme 1-acyl-sn-glycerol-3-phosphate acyltransferase converts LPA into phosphatidic acid (PA or 1,2-diacyl-sn-glycerol 3-phosphate) by esterifying an acyl-group to the sn-2 position of the glycerol backbone. PA is then transferred to the inner mitochondrial membrane to continue cardiolipin synthesis. Fourth, magnesium-dependent phosphatidate cytidylyltransferase catalyzes the conversion of PA into CDP-diacylglycerol. Fifth, CDP-diacylglycerol--glycerol-3-phosphate 3-phosphatidyltransferase synthesizes phosphatidylglycerophosphate (PGP). Sixth, phosphatidylglycerophosphatase and protein-tyrosine phosphatase dephosphorylates PGP to form phosphatidylglycerol (PG). Last, cardiolipin synthase catalyzes the synthesis of cardiolipin by transferring a phosphatidyl group from a second CDP-diacylglycerol to PG. It requires a divalent metal cation cofactor.

Steps
1. NADH + Dihydroxyacetone phosphate + Hydrogen Ion => NAD + Glycerol 3-phosphate; enzyme: Glycerol-3-phosphate dehydrogenase [NAD(+)], cytoplasmic (GPD1)
2. Oleoyl-CoA + Glycerol 3-phosphate => Coenzyme A + LPA(18:1(9Z)/0:0); enzyme: Glycerol-3-phosphate acyltransferase 1, mitochondrial (GPAM)
3. LPA(18:1(9Z)/0:0) + Palmityl-CoA => Coenzyme A + PA(18:1(9Z)/16:0); enzyme: 1-acyl-sn-glycerol-3-phosphate acyltransferase epsilon (AGPAT5)
4. PA(18:1(9Z)/16:0) + Cytidine triphosphate => CDP-DG(18:1(9Z)/16:0) + Pyrophosphate; enzyme: Phosphatidate cytidylyltransferase 2 (CDS2); EC 2.7.7.41
5. CDP-DG(18:1(9Z)/16:0) + Glycerol 3-phosphate => Cytidine monophosphate + PGP(18:1(9Z)/16:0); enzyme: CDP-diacylglycerol--glycerol-3-phosphate 3-phosphatidyltransferase, mitochondrial (PGS1); EC 2.7.8.5
6. PGP(18:1(9Z)/16:0) + Water => PG(18:1(9Z)/16:0) + Phosphate; enzyme: Phosphatidylglycerophosphatase and protein-tyrosine phosphatase 1 (PTPMT1)
7. CDP-DG(18:1(9Z)/22:5(7Z,10Z,13Z,16Z,19Z)) + PG(18:1(9Z)/16:0) => Cytidine monophosphate + CL(18:1(9Z)/16:0/18:1(9Z)/22:5(7Z,10Z,13Z,16Z,19Z)); enzyme: Cardiolipin synthase (CRLS1)

Linked pathways
Glycolysis via Dihydroxyacetone phosphate

Proteins
Phosphatidate cytidylyltransferase 2 (CDS2, O95674); Cardiolipin synthase (CRLS1, Q9UJA2); CDP-diacylglycerol--glycerol-3-phosphate 3-phosphatidyltransferase, mitochondrial (PGS1, Q32NB8); Glycerol-3-phosphate acyltransferase 1, mitochondrial (GPAM, Q9HCL2); Glycerol-3-phosphate dehydrogenase [NAD(+)], cytoplasmic (GPD1, P21695); Phosphatidylglycerophosphatase and protein-tyrosine phosphatase 1 (PTPMT1, Q8WUK0); 1-acyl-sn-glycerol-3-phosphate acyltransferase epsilon (AGPAT5, Q9NUQ2)

Metabolites
CDP-DG(18:1(9Z)/16:0); CDP-DG(18:1(9Z)/22:5(7Z,10Z,13Z,16Z,19Z)); CL(18:1(9Z)/16:0/18:1(9Z)/22:5(7Z,10Z,13Z,16Z,19Z)); Coenzyme A; Cytidine monophosphate; Cytidine triphosphate; Dihydroxyacetone phosphate; Glycerol 3-phosphate; Hydrogen Ion; LPA(18:1(9Z)/0:0); NAD; NADH; Oleoyl-CoA; PA(18:1(9Z)/16:0); PG(18:1(9Z)/16:0); PGP(18:1(9Z)/16:0); Palmityl-CoA; Phosphate; Pyrophosphate; Water

References
PMID 16678169, PMID 21173190, PMID 22409430, PMID 18238778, PMID 16460752, PMID 24549054, PMID 7772607, PMID 14702039, PMID 17974005